One subsystem of v4.1.2 (Halion1/dFBA-Y.lipo), a genome-scale metabolic model of Yarrowia lipolytica: 7 reactions and 9 genes.

1. GPI-anchor assembly, step 2, EC 3.5.1.89
   6-(N-acetyl-alpha-D-glucosaminyl)-1-phosphatidyl-1D-myo-inositol + H2O ⇌ 6-(alpha-D-glucosaminyl)-1-phosphatidyl-1D-myo-inositol + acetate + H+  (endoplasmic reticulum)
   Genes: YALI0E21934g
   Evidence: PMID 10085243
   KEGG R03482
   Note: Reaction included due to orthology with S. cerevisiae gene, added by getModelFromHomology

2. acylation of GPI inositol at 2 position, GPI-anchor assembly, step 3, EC 2.3.-.-
   6-(alpha-D-glucosaminyl)-1-phosphatidyl-1D-myo-inositol + palmitoyl-CoA ⇌ 6-(alpha-D-glucosaminyl)-O-acyl-1-phosphatidyl-1D-myo-inositol + coenzyme A  (endoplasmic reticulum)
   Genes: YALI0C23793g
   Evidence: PMID 12714589
   Note: Reaction included due to orthology and bidirectional BLAST with S. cerevisiae gene, added by getModelFromHomology

3. GPI-anchor assembly, step 5, EC 2.4.1.-
   6-(alpha-D-glucosaminyl)-O-acyl-1-phosphatidyl-1D-myo-inositol + dolichyl D-mannosyl phosphate ⇌ 6-O-[alpha-D-mannosyl-(1-4)-alpha-D-glucosaminyl]-O-acyl-1-phosphatidyl-1D-myo-inositol + dolichyl phosphate  (endoplasmic reticulum)
   Genes: YALI0E17391g and YALI0A20922g
   Evidence: PMID 11102867
   Note: Reaction included due to orthology and bidirectional BLAST with S. cerevisiae gene, added by getModelFromHomology, manual curated grRules

4. GPI-anchor assembly, step 6, EC 2.-.-.-
   6-O-[alpha-D-mannosyl-(1-4)-alpha-D-glucosaminyl]-O-acyl-1-phosphatidyl-1D-myo-inositol + phosphatidylethanolamine ⇌ 6-O-{2-O-[(2-aminoethyl)phosphoryl]-alpha-D-mannosyl-(1-4)-alpha-D-glucosaminyl}-O-acyl-1-phosphatidyl-1D-myo-inositol  (endoplasmic reticulum)
   Genes: YALI0F20570g
   Evidence: PMID 11102867
   Note: Reaction included due to orthology and bidirectional BLAST with S. cerevisiae gene, added by getModelFromHomology

5. GPI-anchor assembly, step 7, EC 2.4.1.-
   dolichyl D-mannosyl phosphate + 6-O-{2-O-[(2-aminoethyl)phosphoryl]-alpha-D-mannosyl-(1-4)-alpha-D-glucosaminyl}-O-acyl-1-phosphatidyl-1D-myo-inositol ⇌ dolichyl phosphate + 6-O-{alpha-D-mannosyl-(1-6)-2-O-[(2-aminoethyl)phosphoryl]-alpha-D-mannosyl-(1-4)-alpha-D-glucosaminyl}-O-acyl-1-phosphatidyl-1D-myo-inositol  (endoplasmic reticulum)
   Genes: YALI0F11649g
   Evidence: PMID 15623507
   Note: Reaction curated in iYali4.0

6. GPI-anchor assembly, step 8, EC 2.4.1.-
   6-O-{alpha-D-mannosyl-(1-6)-2-O-[(2-aminoethyl)phosphoryl]-alpha-D-mannosyl-(1-4)-alpha-D-glucosaminyl}-O-acyl-1-phosphatidyl-1D-myo-inositol + dolichyl D-mannosyl phosphate ⇌ 6-O-{alpha-D-mannosyl-(1-2)-alpha-D-mannosyl-(1-6)-2-O-[(2-aminoethyl)phosphoryl]-alpha-D-mannosyl-(1-4)-alpha-D-glucosaminyl}-O-acyl-1-phosphatidyl-1D-myo-inositol  (endoplasmic reticulum)
   Genes: YALI0D04202g
   Evidence: PMID 11102867
   Note: Reaction included due to orthology with S. cerevisiae gene, added by getModelFromHomology

7. GPI-anchor assembly, step 9, EC 2.-.-.-
   6-O-{alpha-D-mannosyl-(1-2)-alpha-D-mannosyl-(1-6)-2-O-[(2-aminoethyl)phosphoryl]-alpha-D-mannosyl-(1-4)-alpha-D-glucosaminyl}-O-acyl-1-phosphatidyl-1D-myo-inositol + phosphatidylethanolamine ⇌ 6-[6-(2-aminoethylphosphoryl)-alpha-mannosyl-(1-6)-2-(2-aminoethylphosphoryl)-alpha-mannosyl-(1-6)-alpha-2-(2-aminoethylphosphoryl)mannosyl-(1-4)-alpha-glucosaminyl]-O-acyl-1-phosphatidyl-1D-myo-inositol + diglyceride  (endoplasmic reticulum)
   Genes: YALI0E03960g or YALI0E12089g
   Evidence: PMID 10793139
   Note: Reaction included due to orthology with S. cerevisiae gene, added by getModelFromHomology

Subsystem: Glycosylphosphatidylinositol (GPI)-anchor biosynthesis